D-Alanine metabolism in Campylobacter concisus 2 (metagenomic species pangenome msp_0844c)
Subsystem of Gut microbiome atlas model msp_0844c, a genome-scale metabolic model of Campylobacter concisus 2 (metagenomic species pangenome msp_0844c). It holds 3 reactions.
The model file names no subsystems; reactions are grouped by the subsystem or pathway that their identifiers have in BiGG, VMH, KEGG or MetaCyc, so a group may be only a fragment of its pathway.

1. L-Alanine racemase, EC 5.1.1.1
   L-Alanine ⇌ D-Alanine  (cytosol)

2. D-Alanine:2-oxoglutarate aminotransferase, EC 2.6.1.21
   2-Oxoglutarate + D-Alanine ⇌ Pyruvate + D-Glutamate  (cytosol)

3. D-AlanineD-Alanine ligase (ADP-forming), EC 6.3.2.4
   ATP + 2 D-Alanine → ADP + Phosphate + H+ + Ala-Ala  (cytosol)